D-Glutamine and D-glutamate metabolism in Thermodesulfobacterium commune DSM 2178
Subsystem of KBase model GCF_000734015.1, a genome-scale metabolic model of Thermodesulfobacterium commune DSM 2178. It holds 3 reactions and 3 genes.
The model file names no subsystems; reactions are grouped by the subsystem or pathway that their identifiers have in BiGG, VMH, KEGG or MetaCyc, so a group may be only a fragment of its pathway.

1. UDP-N-acetylmuramate:L-alanine ligase (ADP-forming), EC 6.3.2.8
   ATP + L-Alanine + UDP-MurNAc -> ADP + Phosphate + H+ + UDP-N-acetylmuramoyl-L-alanine  (cytosol)
   Genes: HL41_RS04620

2. UDP-N-acetylmuramoyl-L-alanine:D-glutamate ligase(ADP-forming), EC 6.3.2.9
   ATP + D-Glutamate + UDP-N-acetylmuramoyl-L-alanine -> ADP + Phosphate + H+ + UDP-N-acetylmuramoyl-L-alanyl-D-glutamate  (cytosol)
   Genes: HL41_RS04630

3. glutamate racemase, EC 5.1.1.3
   L-Glutamate <-> D-Glutamate  (cytosol)
   Genes: HL41_RS07825

Genes: HL41_RS04620, HL41_RS04630, HL41_RS07825